Sphingolipid metabolism in an organism or community that the file does not name
Subsystem of 1313.39228 (emmamglass/PATHGENN), a genome-scale metabolic model of an organism or community that the file does not name. It holds 4 reactions and 11 genes.
The model file names no subsystems; reactions are grouped by the subsystem or pathway that their identifiers have in BiGG, VMH, KEGG or MetaCyc, so a group may be only a fragment of its pathway.
Gene identifiers with a prefix, such as tep:TepRe1_0750, appear to be sequence matches in KEGG and can belong to other species.

- LacCer + H2O <-> alpha-D-Galactose + Glucocerebroside in the cytosol. R06099 (EC 3.2.1.23), encoded by tep:TepRe1_0750 or snb:SP670_0704 or stv:V470_03170.
- Digalactosylceramide + H2O <-> beta D-Galactose + Cerebroside in the cytosol. Digalactosylceramide galactohydrolase (EC 3.2.1.22), encoded by spd:SPD_1678 or afs:AFR_14945 or snx:SPNOXC19060.
- Cerebroside + 5-acetamido-3,5-dideoxy-D-glycero-beta-D-galacto-non-2-ulopyranosonate <-> GM4 + H2O in the cytosol. Acylneuraminyl hydrolase (EC 3.2.1.18), encoded by smb:smi_0601 or snv:SPNINV200_15140 or spn:SP_1687.
- Sulfatide + H2O <-> Sulfate + H+ + Cerebroside in the cytosol. Sulfatide sulfohydrolase (EC 3.1.6.1, 3.1.6.8), encoded by vir:X953_15095 or sni:INV104_15470.